ModelinRefCondition_2dhp (SystemsBioinformatics/cbmpy): Cysteine Metabolism
Organism: an organism or community that the file does not name
6 reactions.
The model file names no subsystems; reactions are grouped by the subsystem or pathway that their identifiers have in BiGG, VMH, KEGG or MetaCyc, so a group may be only a fragment of its pathway.

1. adenylyl-sulfate kinase, EC 2.7.1.25
   ATP + Adenosine 5'-phosphosulfate => ADP + H+ + 3'-Phosphoadenylyl sulfate  (cytosol)

2. phosphoadenylyl-sulfate reductase (thioredoxin), EC 1.8.4.8
   3'-Phosphoadenylyl sulfate + Reduced thioredoxin => 2 H+ + Adenosine 3',5'-bisphosphate + Sulfite + Oxidized thioredoxin  (cytosol)

3. 3',5'-bisphosphate nucleotidase, EC 3.1.3.7, 3.1.3.97
   H2O + Adenosine 3',5'-bisphosphate => Phosphate + AMP  (cytosol)

4. Alanyl aminopeptidase (cys-gly), EC 3.4.11.1, 3.4.11.2, 3.4.11.23
   Cys-Gly + H2O => Glycine + L-Cysteine  (cytosol)

5. cysteine transaminase, EC 2.6.1.1, 2.6.1.3
   2-Oxoglutarate + L-Cysteine <=> L-Glutamate + Mercaptopyruvate  (cytosol)

6. cysteine synthase, EC 2.5.1.47, 2.5.1.65
   O-Acetyl-L-serine + Hydrogen sulfide => H+ + Acetate + L-Cysteine  (cytosol)